AGORA2 Streptococcus sanguinis SK405: Cell wall biosynthesis
Organism: Streptococcus sanguinis SK405
62 reactions and 40 genes.

reaction | equation | compartment | EC | gene rule | PMID
R07384 | CMP + 2 H+ + Plasmenylethanolamine <-> 1-Alkenyl-2-acylglycerol + CDP-ethanolamine(1-) | cytosol | - | HMPREF9390_RS01700 or WP_002901309.1 | -
CDP-glycerol polyglycerophosphate glycerophosphotransferase | N-Acetyl-beta-D-mannosaminyl-1,4-N-acetyl-D- glucosaminyldiphosphoundecaprenol + 45 CDPglycerol <-> 45 CMP + 45 H+ + Prenol-45n teichoic acid | cytosol | - | - | -
D-alanine-polyphosphoribitol ligase | 45 D-alanine + 45 ATP + Prenol-45n teichoic acid -> 45 AMP + 45 H2O + 45 Diphosphate + Prenol-45n teichoic acid-alanine substituted | cytosol | - | HMPREF9390_RS10715 and HMPREF9390_RS10720 and (dltC [WP_002894204.1] or HMPREF9390_RS10710) and HMPREF9390_RS10705 | -
Teichoic acid D-alanine substituted export | Peptidoglycan polymer (n-1 subunits) + Prenol-45n teichoic acid-alanine substituted <-> glycerol teichoic acid (n=45), linked, D-ala substituted + Undecaprenyl phosphate | cytosol | - | - | -
UDP-N-acetylglucosamine:undecaprenylphosphate N-acetylglucosamine -1-phosphate transferase | UDP-N-acetyl-alpha-D-glucosamine(2-) + Undecaprenyl phosphate -> UMP + Undecaprenyl diphospho N-acetyl-glucosamine | cytosol | 2.7.8.33 | HMPREF9390_RS03745 | -
Minor teichoic acid synthesis (n=30) | H2O + 30 UDP-N-acetyl-D-galactosamine(2-) + 30 UDPglucose <-> minor teichoic acid (acetylgalactosamine glucose phosphate, n=30) + 30 UDP + 30 UMP | cytosol | - | - | -
phospho-N-acetylmuramoyl-pentapeptide-transferase (gamma-glutamate) | UDP-N-acetylmuramoyl-L-alanyl-gamma-D-glutamyl-L-lysyl-D-alanyl-D-alanine + Undecaprenyl phosphate -> Undecaprenyl-diphospho-N-acetylmuramoyl-L-alanyl-gamma-D-glutamyl-L-lysyl-D-alanyl-D-alanine + UMP | cytosol | 2.7.8.13 | HMPREF9390_RS01700 or WP_002901309.1 | -
UDP-N-acetylglucosamine-N-acetylmuramyl-(pentapeptide)pyrophosphoryl-undecaprenol N-acetylglucosamine transferase | Undecaprenyl-diphospho-N-acetylmuramoyl-L-alanyl-gamma-D-glutamyl-L-lysyl-D-alanyl-D-alanine + UDP-N-acetyl-alpha-D-glucosamine(2-) -> H+ + Undecaprenyl-diphospho-N-acetylmuramoyl-(N-acetylglucosamine)-L-alanyl-gamma-D-glutamyl-L-lysyl-D-alanyl-D-alanine + UDP | cytosol | 2.4.1.227 | HMPREF9390_RS04820 or DQM63_RS03185 [WP_002900924.1] | -
glutamine synthetase (uaaGgla) | ATP + Ammonium + Undecaprenyl-diphospho-N-acetylmuramoyl-(N-acetylglucosamine)-L-alanyl-gamma-D-glutamyl-L-lysyl-D-alanyl-D-alanine -> ADP + H+ + phosphate + Undecaprenyl-diphospho-N-acetylmuramoyl-(N-acetylglucosamine)-L-alanyl-D-isoglutaminyl-L-lysyl-D-alanyl-D-alanine | cytosol | 6.3.1.2 | HMPREF9390_RS00765 | -
phospho-N-acetylmuramoyl-pentapeptide-transferase (meso-2,6-diaminopimelate) | Undecaprenyl phosphate + UDP-N-acetylmuramoyl-L-alanyl-D-glutamyl-meso-2,6-diaminopimeloyl-D-alanyl-D-alanine -> Undecaprenyl-diphospho-N-acetylmuramoyl-L-alanyl-D-glutamyl-meso-2,6-diaminopimeloyl-D-alanyl-D-alanine + UMP | cytosol | 2.7.8.13 | HMPREF9390_RS01700 or WP_002901309.1 | -
UDP-N-acetylglucosamine-N-acetylmuramyl-(pentapeptide)pyrophosphoryl-undecaprenol N-acetylglucosamine transferase | UDP-N-acetyl-alpha-D-glucosamine(2-) + Undecaprenyl-diphospho-N-acetylmuramoyl-L-alanyl-D-glutamyl-meso-2,6-diaminopimeloyl-D-alanyl-D-alanine -> H+ + Undecaprenyl-diphospho-N-acetylmuramoyl-(N-acetylglucosamine)-L-ala-D-glu-meso-2,6-diaminopimeloyl-D-ala-D-ala + UDP | cytosol | 2.4.1.227 | HMPREF9390_RS04820 or DQM63_RS03185 [WP_002900924.1] | -
glutamine synthetase (uaagmda) | ATP + Ammonium + Undecaprenyl-diphospho-N-acetylmuramoyl-(N-acetylglucosamine)-L-ala-D-glu-meso-2,6-diaminopimeloyl-D-ala-D-ala -> ADP + H+ + phosphate + Undecaprenyl-diphospho-N-acetylmuramoyl-(N-acetylglucosamine)-L-alanyl-D-glutaminyl-meso-2,6-diaminopimeloyl-D-alanyl-D-alanine | cytosol | 6.3.1.2 | HMPREF9390_RS00765 | -
Peptidoglycan subunit synthesis | Peptidoglycan polymer (n-1 subunits) + H+ + Undecaprenyl-diphospho-N-acetylmuramoyl-(N-acetylglucosamine)-L-ala-D-glu-meso-2,6-diaminopimeloyl-D-ala-D-ala -> Peptidoglycan polymer (n subunits) + CO2 + Undecaprenyl diphosphate | cytosol | - | HMPREF9390_RS02510 or HMPREF9390_RS00190 or HMPREF9390_RS01750 | -
undecaprenyl-diphosphatase | H2O + Undecaprenyl diphosphate -> H+ + phosphate + Undecaprenyl phosphate | cytosol | 3.6.1.27 | HMPREF9390_RS03735 or DQM63_RS02055 [WP_002913963.1] | -
Teichoic acid glucose substituted export | Peptidoglycan polymer (n-1 subunits) + Prenol-45n teichoic acid-glucose substituted <-> glycerol teichoic acid (n=45), linked, glucose substituted + Undecaprenyl phosphate | cytosol | - | - | -
Teichoic acid unsubstituted export | Peptidoglycan polymer (n-1 subunits) + Prenol-45n teichoic acid <-> glycerol teichoic acid (n=45), linked, unsubstituted + Undecaprenyl phosphate | cytosol | - | - | -
Polyglycerol-phosphate alpha-glucosyltransferase | Prenol-45n teichoic acid + 45 UDPglucose <-> 45 H+ + Prenol-45n teichoic acid-glucose substituted + 45 UDP | cytosol | - | - | -
Ethanolamine ammonia-lyase | Ethanolamine -> Acetaldehyde + Ammonium | cytosol | 4.3.1.7 | HMPREF9390_RS04280 or HMPREF9390_RS04285 or (HMPREF9390_RS02050 or WP_004184470.1) | -
Ethanolamine phosphorylase | Ethanolamine + phosphate -> (2-Aminoethyl)phosphonate + Hydrogen peroxide | cytosol | 4.99.1.- | HMPREF9390_RS04045 | -
glucosamine-1-phosphate N-acetyltransferase | Acetyl-CoA + D-Glucosamine 1-phosphate -> N-Acetyl-D-glucosamine 1-phosphate + CoA + H+ | cytosol | 2.3.1.157 | 888817.3.160_5_4.peg | -
glutamine synthetase (uaaAgld) | ATP + Ammonium + Undecaprenyl-diphospho-N-acetylmuramoyl-(N-acetylglucosamine)-L-alanyl-D-glutamyl-L-lysyl-D-alanyl-D-alanine -> ADP + H+ + phosphate + Undecaprenyl-diphospho-N-acetylmuramoyl-(N-acetylglucosamine)-L-alanyl-D-glutaminyl-L-lysyl-D-alanyl-D-alanine | cytosol | 6.3.1.2 | HMPREF9390_RS00765 | -
Hexadecanoyl(palmitoyl)-glycerol-3-phosphate O-acyltransferase | Glycerol 3-phosphate + fa6coa,Iso-C16:0 CoA Isohexadecanoyl-CoA <-> 1-hexadecanoyl-sn-glycerol 3-phosphate + CoA | cytosol | - | plsY [WP_002900287.1] or (HMPREF9390_RS01970 and HMPREF9390_RS07560) | -
isoheptadecanoyl-UDP-glucosyltransferase (monoglucosyl) | 1,2-Diisoheptadecanoyl-sn-glycerol + UDPglucose <-> H+ + Monoglucosyl-1,2 diisoheptadecanoylglycerol + UDP | cytosol | - | - | -
isoheptadecanoyl-UDP-glucosyltransferase (diglucosyl) | Monoglucosyl-1,2 diisoheptadecanoylglycerol + UDPglucose <-> Diglucosyl-1,2 diisoheptadecanoylglycerol + H+ + UDP | cytosol | - | - | -
isoheptadecanoyl-lipoteichoic acid synthesis (n=24), linked, unsubstituted | 24 CDPglycerol + Diglucosyl-1,2 diisoheptadecanoylglycerol <-> 24 CMP + 24 H+ + Isoheptadecanoyllipoteichoic acid (n=24), linked, unsubstituted | cytosol | 2.7.8.12 | - | -
Isoheptadecanoyl-lipoteichoic acid synthesis n=24 linked glucose substituted | Isoheptadecanoyllipoteichoic acid (n=24), linked, unsubstituted + 24 UDPglucose <-> 24 H+ + Isoheptadecanoyllipoteichoic acid (n=24), linked, glucose substituted + 24 UDP | cytosol | - | - | -
Isoheptadecanoyl-lipoteichoic acid synthesis n=24 unlinked D-alanine substituted | 24 D-alanine + 24 ATP + Isoheptadecanoyllipoteichoic acid (n=24), linked, unsubstituted -> 24 AMP + 24 H2O + Isoheptadecanoyllipoteichoic acid (n=24), linked, D-alanine substituted + 24 Diphosphate | cytosol | - | HMPREF9390_RS10705 | -
isoheptadecanoyl-lipoteichoic acid synthesis (n=24), linked, N-acetylglucosamine substituted | Isoheptadecanoyllipoteichoic acid (n=24), linked, unsubstituted + 24 UDP-N-acetyl-alpha-D-glucosamine(2-) <-> 24 H+ + Isoheptadecanoyllipoteichoic acid (n=24), linked, N-acetyl-D-glucosamine + 24 UDP | cytosol | 2.7.8.- | HMPREF9390_RS03745 | -
phosphoglucosamine mutase | D-Glucosamine 1-phosphate <-> D-Glucosamine 6-phosphate | cytosol | 5.4.2.10 | 888817.3.952_3.peg | -
Stearoyl-glycerol-3-phosphate O-acyltransferase | Glycerol 3-phosphate + Stearoyl-CoA (n-C18:0CoA) -> 1-octadecanoyl-sn-glycerol 3-phosphate + CoA | cytosol | - | plsY [WP_002900287.1] or (HMPREF9390_RS07560 and HMPREF9390_RS01970) | -
Stearoyl-UDP-glucosyltransferase monoglucosyl | 1,2-Diacyl-sn-glycerol (dioctadecanoyl, n-C18:0) + UDPglucose -> H+ + Monoglucosyl-1,2 distearoylglycerol + UDP | cytosol | - | - | -
Stearoyl-UDP-glucosyltransferase diglucosyl | Monoglucosyl-1,2 distearoylglycerol + UDPglucose -> Diglucosyl-1,2 distearoylglycerol + H+ + UDP | cytosol | - | - | -
stearoyl-lipoteichoic acid synthesis (n=24), linked, unsubstituted | 24 CDPglycerol + Diglucosyl-1,2 distearoylglycerol <-> 24 CMP + 24 H+ + Stearoyllipoteichoic acid (n=24), linked, unsubstituted | cytosol | 2.7.8.12 | - | -
Stearoyl-lipoteichoic acsd synthesis n=24 linked glucose substituted | Stearoyllipoteichoic acid (n=24), linked, unsubstituted + 24 UDPglucose <-> 24 H+ + Stearoyllipoteichoic acid (n=24), linked, glucose substituted + 24 UDP | cytosol | - | - | -
Stearoyl-lipoteichoic acid synthesis n=24 unlinked D-alanine substituted | 24 D-alanine + 24 ATP + Stearoyllipoteichoic acid (n=24), linked, unsubstituted -> 24 AMP + 24 H2O + 24 Diphosphate + Stearoyllipoteichoic acid (n=24), linked, D-alanine substituted | cytosol | - | HMPREF9390_RS10705 | -
stearoyl-lipoteichoic acid synthesis (n=24), linked, N-acetylglucosamine substituted | Stearoyllipoteichoic acid (n=24), linked, unsubstituted + 24 UDP-N-acetyl-alpha-D-glucosamine(2-) <-> 24 H+ + Stearoyllipoteichoic acid (n=24), linked, N-acetyl-D-glucosamine + 24 UDP | cytosol | 2.7.8.- | HMPREF9390_RS03745 | -
Tetradecanoyl-CoA(myristoyl)-glycerol-3-phosphate O-acyltransferase | Glycerol 3-phosphate + Tetradecanoyl-CoA (n-C14:0CoA) <-> 1-tetradecanoyl-sn-glycerol 3-phosphate + CoA | cytosol | - | plsY [WP_002900287.1] or (HMPREF9390_RS07560 and HMPREF9390_RS01970) | -
DTDP-4-Dehydrorhamnose 3, 5-Epimerase | dTDP-4-dehydro-6-deoxy-alpha-D-glucose(2-) -> dTDP-4-dehydro-6-deoxy-L-mannose(2-) | cytosol | 5.1.3.13 | HMPREF9390_RS08260 or WP_032910392.1 | -
anteisoheptadecanoyl-lipoteichoic acid synthesis (n=24), linked, unsubstituted | 24 CDPglycerol + Diglucosyl-1,2 dianteisoheptadecanoylglycerol <-> Anteisoheptadecanoyllipoteichoic acid (n=24), linked, unsubstituted + 24 CMP + 24 H+ | cytosol | 2.7.8.12 | - | -
Anteisoheptadecanoyl-lipoteichoic acid synthesis n=24 linked glucose substituted | Anteisoheptadecanoyllipoteichoic acid (n=24), linked, unsubstituted + 24 UDPglucose <-> Anteisoheptadecanoyllipoteichoic acid (n=24), linked, glucose substituted + 24 H+ + 24 UDP | cytosol | - | - | -
Anteisoheptadecanoyl-lipoteichoic acid synthesis n=24 unlinked D-alanine substituted | Anteisoheptadecanoyllipoteichoic acid (n=24), linked, unsubstituted + 24 D-alanine + 24 ATP -> Anteisoheptadecanoyllipoteichoic acid (n=24), linked, D-alanine substituted + 24 AMP + 24 H2O + 24 Diphosphate | cytosol | - | HMPREF9390_RS10705 | -
anteisoheptadecanoyl-lipoteichoic acid synthesis (n=24), linked, N-acetylglucosamine substituted | Anteisoheptadecanoyllipoteichoic acid (n=24), linked, unsubstituted + 24 UDP-N-acetyl-alpha-D-glucosamine(2-) <-> Anteisoheptadecanoyllipoteichoic acid (n=24), linked, N-acetyl-D-glucosamine + 24 H+ + 24 UDP | cytosol | 2.7.8.- | HMPREF9390_RS03745 | -
Myristoyl-lipoteichoic acid synthesis n=24 unlinked D-alanine substituted | 24 D-alanine + 24 ATP + Myristoyllipoteichoic acid (n=24), linked, unsubstituted -> 24 AMP + 24 H2O + Myristoyllipoteichoic acid (n=24), linked, D-alanine substituted + 24 Diphosphate | cytosol | - | HMPREF9390_RS10705 | -
Palmitoyl-lipoteichoic acid synthesis n=24 unlinked D-alanine substituted | 24 D-alanine + 24 ATP + Palmitoyllipoteichoic acid (n=24), linked, unsubstituted -> 24 AMP + 24 H2O + Palmitoyllipoteichoic acid (n=24), linked, D-alanine substituted + 24 Diphosphate | cytosol | - | HMPREF9390_RS10705 | -
Anteisopentadecanoyl-lipoteichoic acid synthesis n=24 unlinked D-alanine substituted | Anteisopentadecanoyllipoteichoic acid (n=24), linked, unsubstituted + 24 D-alanine + 24 ATP -> Anteisopentadecanoyllipoteichoic acid (n=24), linked, D-alanine substituted + 24 AMP + 24 H2O + 24 Diphosphate | cytosol | - | HMPREF9390_RS10705 | -
Isotetradecanoyl-lipoteichoic acid synthesis n=24 unlinked D-alanine substituted | 24 D-alanine + 24 ATP + Isotetradecanoyllipoteichoic acid (n=24), linked, unsubstituted -> 24 AMP + 24 H2O + Isotetradecanoyllipoteichoic acid (n=24), linked, D-alanine substituted + 24 Diphosphate | cytosol | - | HMPREF9390_RS10705 | -
Isopentadecanoyl-lipoteichoic acid synthesis n=24 unlinked D-alanine substituted | 24 D-alanine + 24 ATP + Isopentadecanoyllipoteichoic acid (n=24), linked, unsubstituted -> 24 AMP + 24 H2O + Isopentadecanoyllipoteichoic acid (n=24), linked, D-alanine substituted + 24 Diphosphate | cytosol | - | HMPREF9390_RS10705 | -
Isohexadecanoyl-lipoteichoic acid synthesis n=24 unlinked D-alanine substituted | 24 D-alanine + 24 ATP + Isohexadecanoyllipoteichoic acid (n=24), linked, unsubstituted -> 24 AMP + 24 H2O + Isohexadecanoyllipoteichoic acid (n=24), linked, D-alanine substituted + 24 Diphosphate | cytosol | - | HMPREF9390_RS10705 | -
myristoyl-lipoteichoic acid synthesis (n=24), linked, N-acetylglucosamine substituted | Myristoyllipoteichoic acid (n=24), linked, unsubstituted + 24 UDP-N-acetyl-alpha-D-glucosamine(2-) <-> 24 H+ + Myristoyllipoteichoic acid (n=24), linked, N-acetyl-D-glucosamine + 24 UDP | cytosol | 2.7.8.- | HMPREF9390_RS03745 | -
palmitoyl-lipoteichoic acid synthesis (n=24), linked, N-acetylglucosamine substituted | Palmitoyllipoteichoic acid (n=24), linked, unsubstituted + 24 UDP-N-acetyl-alpha-D-glucosamine(2-) <-> 24 H+ + Palmitoyllipoteichoic acid (n=24), linked, N-acetyl-D-glucosamine + 24 UDP | cytosol | 2.7.8.- | HMPREF9390_RS03745 | -
anteisopentadecanoyl-lipoteichoic acid synthesis (n=24), linked, N-acetylglucosamine substituted | Anteisopentadecanoyllipoteichoic acid (n=24), linked, unsubstituted + 24 UDP-N-acetyl-alpha-D-glucosamine(2-) <-> Anteisopentadecanoyllipoteichoic acid (n=24), linked, N-acetyl-D-glucosamine + 24 H+ + 24 UDP | cytosol | 2.7.8.- | HMPREF9390_RS03745 | -
isotetradecanoyl-lipoteichoic acid synthesis (n=24), linked, N-acetylglucosamine substituted | Isotetradecanoyllipoteichoic acid (n=24), linked, unsubstituted + 24 UDP-N-acetyl-alpha-D-glucosamine(2-) <-> 24 H+ + Isotetradecanoyllipoteichoic acid (n=24), linked, N-acetyl-D-glucosamine + 24 UDP | cytosol | 2.7.8.- | HMPREF9390_RS03745 | -
isopentadecanoyl-lipoteichoic acid synthesis (n=24), linked, N-acetylglucosamine substituted | Isopentadecanoyllipoteichoic acid (n=24), linked, unsubstituted + 24 UDP-N-acetyl-alpha-D-glucosamine(2-) <-> 24 H+ + Isopentadecanoyllipoteichoic acid (n=24), linked, N-acetyl-D-glucosamine + 24 UDP | cytosol | 2.7.8.- | HMPREF9390_RS03745 | -
isohexadecanoyl-lipoteichoic acid synthesis (n=24), linked, N-acetylglucosamine substituted | Isohexadecanoyllipoteichoic acid (n=24), linked, unsubstituted + 24 UDP-N-acetyl-alpha-D-glucosamine(2-) <-> 24 H+ + Isohexadecanoyllipoteichoic acid (n=24), linked, N-acetyl-D-glucosamine + 24 UDP | cytosol | 2.7.8.- | HMPREF9390_RS03745 | -
UDP-N-acetylenolpyruvoylglucosamine reductase | H+ + NADPH + UDP-N-acetyl-3-O-(1-carboxyvinyl)-D-glucosamine -> NADP+ + UDP-N-acetylmuramate | cytosol | 1.1.1.158 | WP_032909514.1 or HMPREF9390_RS06635 or murB [WP_002895636.1] | -
UDP-N-acetylmuramoyl-L-alanine synthetase | L-alanine + ATP + UDP-N-acetylmuramate -> ADP + H+ + phosphate + UDP-N-acetylmuramoyl-L-alanine | cytosol | 6.3.2.8 | HMPREF9390_RS10075 | -
UDP-N-acetylmuramoyl-L-alanyl-D-glutamate synthetase | ATP + D-Glutamate + UDP-N-acetylmuramoyl-L-alanine -> ADP + H+ + phosphate + UDP-N-acetylmuramoyl-L-alanyl-D-glutamate | cytosol | 6.3.2.9 | HMPREF9390_RS04815 or murD [WP_032909506.1] | -
UDP-N-acetylmuramoyl-L-alanyl-D-glutamate:L-lysine ligase | ATP + L-lysine + UDP-N-acetylmuramoyl-L-alanyl-D-glutamate <-> ADP + H+ + phosphate + UDP-N-acetylmuramoyl-L-alanyl-alpha-D-glutamyl-L-lysine | cytosol | - | HMPREF9390_RS02695 or DQM63_RS00980 [WP_002914127.1] | -
UDP-N-acetylmuramoyl-L-alanyl-D-glutamyl-meso-2,6-diaminopimelate synthetase | meso-2,6-Diaminoheptanedioate + ATP + UDP-N-acetylmuramoyl-L-alanyl-D-glutamate -> ADP + H+ + phosphate + UDP-N-acetylmuramoyl-L-alanyl-D-gamma-glutamyl-meso-2,6-diaminopimelate | cytosol | 6.3.2.13 | WP_002899780.1 or DQM63_RS08335 [WP_002899784.1] | -
UDP-N-acetylmuramoyl-L-alanyl-D-glutamyl-meso-2,6-diaminopimeloyl-D-alanyl-D-alanine synthetase | D-Alanyl-D-alanine + ATP + UDP-N-acetylmuramoyl-L-alanyl-D-gamma-glutamyl-meso-2,6-diaminopimelate -> ADP + H+ + phosphate + UDP-N-acetylmuramoyl-L-alanyl-D-glutamyl-meso-2,6-diaminopimeloyl-D-alanyl-D-alanine | cytosol | 6.3.2.15 | - | -
Undecaprenyl diphosphate synthase | Farnesyl diphosphate + 8 Isopentenyl diphosphate -> 8 Diphosphate + Undecaprenyl diphosphate | cytosol | 2.5.1.31 | HMPREF9390_RS03140 | -
URFGTT | 2-Octaprenyl-6-methoxy-1,4-benzoquinone + S-Adenosyl-L-methionine -> 2-Octaprenyl-3-methyl-6-methoxy-1,4-benzoquinone + S-Adenosyl-L-homocysteine + H+ | cytosol | 2.1.1.- | 888817.3.1907_13.peg | -